# Cardiolipin Biosynthesis CL(a-13:0/i-17:0/i-18:0/i-13:0) (SMP0047091, PW047997)

Organism: Homo sapiens
Category: Disease

## Description
Cardiolipin (CL) is an important component of the inner mitochondrial membrane where it constitutes about 20% of the total lipid composition. It is essential for the optimal function of numerous enzymes that are involved in mitochondrial energy metabolism. (Wikipedia) Cardiolipin biosynthesis occurs mainly in the mitochondria, but there also exists an alternative synthesis route for CDP-diacylglycerol that takes place in the endoplasmic reticulum. This second route may supplement this pathway. All membrane-localized enzymes are coloured dark green in the image. First, dihydroxyacetone phosphate (or glycerone phosphate) from glycolysis is used by the cytosolic enzyme glycerol-3-phosphate dehydrogenase [NAD(+)] to synthesize sn-glycerol 3-phosphate. Second, the mitochondrial outer membrane enzyme glycerol-3-phosphate acyltransferase esterifies an acyl-group to the sn-1 position of sn-glycerol 3-phosphate to form 1-acyl-sn-glycerol 3-phosphate (lysophosphatidic acid or LPA). Third, the enzyme 1-acyl-sn-glycerol-3-phosphate acyltransferase converts LPA into phosphatidic acid (PA or 1,2-diacyl-sn-glycerol 3-phosphate) by esterifying an acyl-group to the sn-2 position of the glycerol backbone. PA is then transferred to the inner mitochondrial membrane to continue cardiolipin synthesis. Fourth, magnesium-dependent phosphatidate cytidylyltransferase catalyzes the conversion of PA into CDP-diacylglycerol. Fifth, CDP-diacylglycerol--glycerol-3-phosphate 3-phosphatidyltransferase synthesizes phosphatidylglycerophosphate (PGP). Sixth, phosphatidylglycerophosphatase and protein-tyrosine phosphatase dephosphorylates PGP to form phosphatidylglycerol (PG). Last, cardiolipin synthase catalyzes the synthesis of cardiolipin by transferring a phosphatidyl group from a second CDP-diacylglycerol to PG. It requires a divalent metal cation cofactor. Newly synthesized cardiolipins undergo remodeling, a process carried out by the enzyme tafazzin. A mutated tafazzin gene disrupts this post-synthetic remodeling and causes Barth syndrome (BTHS), an X-linked human disease (PMID: 16973164). BTHS patients seem to lack acyl specificity and consequently, many potential cardiolipin species can exist (PMID: 16226238).

## Proteins
Phosphatidate cytidylyltransferase 2 (CDS2, O95674); Cardiolipin synthase (CRLS1, Q9UJA2); CDP-diacylglycerol--glycerol-3-phosphate 3-phosphatidyltransferase, mitochondrial (PGS1, Q32NB8); Glycerol-3-phosphate acyltransferase 1, mitochondrial (GPAM, Q9HCL2); Glycerol-3-phosphate dehydrogenase [NAD(+)], cytoplasmic (GPD1, P21695); Phosphatidylglycerophosphatase and protein-tyrosine phosphatase 1 (PTPMT1, Q8WUK0); 1-acyl-sn-glycerol-3-phosphate acyltransferase epsilon (AGPAT5, Q9NUQ2)

## Metabolites
Anteisotridecanoyl-CoA; CDP-DG(a-13:0/i-17:0); CDP-DG(i-18:0/i-13:0); CL(a-13:0/i-17:0/i-18:0/i-13:0); Coenzyme A; Cytidine monophosphate; Cytidine triphosphate; Dihydroxyacetone phosphate; Glycerol 3-phosphate; Hydrogen Ion; Isoheptadecanoyl-CoA; LPA(a-13:0/0:0); NAD; NADH; PA(a-13:0/i-17:0); PG(a-13:0/i-17:0); PGP(a-13:0/i-17:0); Phosphate; Pyrophosphate; Water

## Reactions and transport
1. NADH + Dihydroxyacetone phosphate + Hydrogen Ion => NAD + Glycerol 3-phosphate; enzyme: Glycerol-3-phosphate dehydrogenase [NAD(+)], cytoplasmic (GPD1)
2. Anteisotridecanoyl-CoA + Glycerol 3-phosphate => Coenzyme A + LPA(a-13:0/0:0); enzyme: Glycerol-3-phosphate acyltransferase 1, mitochondrial (GPAM)
3. Isoheptadecanoyl-CoA + LPA(a-13:0/0:0) => Coenzyme A + PA(a-13:0/i-17:0); enzyme: 1-acyl-sn-glycerol-3-phosphate acyltransferase epsilon (AGPAT5)
4. Cytidine triphosphate + PA(a-13:0/i-17:0) => CDP-DG(a-13:0/i-17:0) + Pyrophosphate; enzyme: Phosphatidate cytidylyltransferase 2 (CDS2); EC 2.7.7.41
5. CDP-DG(a-13:0/i-17:0) + Glycerol 3-phosphate => Cytidine monophosphate + PGP(a-13:0/i-17:0); enzyme: CDP-diacylglycerol--glycerol-3-phosphate 3-phosphatidyltransferase, mitochondrial (PGS1); EC 2.7.8.5
6. Water + PGP(a-13:0/i-17:0) => Phosphate + PG(a-13:0/i-17:0); enzyme: Phosphatidylglycerophosphatase and protein-tyrosine phosphatase 1 (PTPMT1)
7. CDP-DG(i-18:0/i-13:0) + PG(a-13:0/i-17:0) => Cytidine monophosphate + CL(a-13:0/i-17:0/i-18:0/i-13:0); enzyme: Cardiolipin synthase (CRLS1)

## Linked pathways
Glycolysis via Dihydroxyacetone phosphate

## References
PMID 16678169, PMID 21173190, PMID 22409430, PMID 18238778, PMID 16460752, PMID 24549054, PMID 7772607, PMID 14702039, PMID 17974005